One subsystem of BPE_RA12 (Devlin-Moyer/macaw), a genome-scale metabolic model of an organism or community that the file does not name: 6 reactions and 9 genes.

- H2O + D-Fructose 1,6-bisphosphate ⇌ Orthophosphate + D-Fructose 6-phosphate in the system. D-Fructose-1,6-bisphosphate 1-phosphohydrolase (EC 3.1.3.11), encoded by BP0868.
- D-Fructose 1,6-bisphosphate ⇌ Glycerone phosphate + D-Glyceraldehyde 3-phosphate in the system. D-fructose-1,6-bisphosphate D-glyceraldehyde-3-phosphate-lyase (glycerone-phosphate-forming) (EC 4.1.2.13), encoded by BP1519.
- NAD+ + S-(Hydroxymethyl)glutathione ⇌ NADH + H+ + S-Formylglutathione in the system. S-(hydroxymethyl)glutathione dehydrogenase (EC 1.1.1.284), encoded by BP3751.
- H2O + S-Formylglutathione ⇌ Glutathione + Formate in the system. S-Formylglutathione hydrolase (EC 3.1.2.12), encoded by BP3750.
- H2O + Oxidized ferredoxin + CO ⇌ CO2 + Reduced ferredoxin in the system. carbon-monoxide,water:ferredoxin oxidoreductase (EC 1.2.7.4), encoded by BP0684A or BP0591 or BP0590 or BP0685.
- L-Serine + 5,6,7,8-Tetrahydromethanopterin ⇌ H2O + Glycine + 5,10-Methylenetetrahydromethanopterin in the system. 5,10-methylenetetrahydromethanopterin:glycine hydroxymethyltransferase (EC 2.1.2.1), encoded by BP2952.

Subsystem: Methane metabolism